A KEGG organism pathway
Organism: Methylomonas sp. EFPC3 (Prokaryotes > Bacteria > other Gammaproteobacteria > Methylomonas)
Genes are placed on KEGG's reference pathway by orthology. The organism may not use every step.
Only part of this genome's gene assignments is listed here.

[Reaction sequence 1 (genes listed for only part of it)]
1. L-Methionine => S-Adenosyl-L-methionine. Orthophosphate + Diphosphate + S-Adenosyl-L-methionine <=> ATP + L-Methionine + H2O (R00177, EC 2.5.1.6). Catalysed by S-adenosylmethionine synthetase: metK (PL263_11720).
2. S-Adenosyl-L-methionine => S-Adenosyl-L-homocysteine. Reaction R04858.
3. S-Adenosyl-L-homocysteine => L-Homocysteine. S-Adenosyl-L-homocysteine + H2O <=> Adenosine + L-Homocysteine (R00192, EC 3.13.2.1). Catalysed by adenosylhomocysteinase: ahcY (PL263_11715).
4. L-Serine + L-Homocysteine => L-Cystathionine. Reaction R01290.

[Further reactions]
Tetrahydrofolate <=> 5,10-Methylenetetrahydrofolate. [Protein]-S8-aminomethyldihydrolipoyllysine + Tetrahydrofolate <=> Dihydrolipoylprotein + 5,10-Methylenetetrahydrofolate + Ammonia (R04125, EC 2.1.2.10). Catalysed by glycine cleavage system T protein (aminomethyltransferase): gcvT (PL263_19575).
5,10-Methenyltetrahydrofolate => Folinic acid. Folinic acid <=> 5,10-Methenyltetrahydrofolate + H2O (R02300, EC 2.1.2.10). Catalysed by glycine cleavage system T protein (aminomethyltransferase): gcvT.
10-Formyltetrahydrofolate <=> Tetrahydrofolate. 10-Formyltetrahydrofolate + 1-(5'-Phosphoribosyl)-5-amino-4-imidazolecarboxamide <=> Tetrahydrofolate + 1-(5'-Phosphoribosyl)-5-formamido-4-imidazolecarboxamide (R04560, EC 2.1.2.3). Catalysed by phosphoribosylaminoimidazolecarboxamide formyltransferase / IMP cyclohydrolase: purH (PL263_01645).

[Other genes on the map]
gcvP (PL263_19580): glycine cleavage system P protein (glycine dehydrogenase) [K00281; EC 1.4.4.2]
lpdA (PL263_16305): dihydrolipoyl dehydrogenase [K00382; EC 1.8.1.4]
gcvH (PL263_17235): glycine cleavage system H protein [K02437]

This pathway is One carbon pool by folate - Methylomonas sp. EFPC3.
KEGG pathway meec00670
Class: Metabolism > Metabolism of cofactors and vitamins

[Modules complete in this genome]
Glycine cleavage system (M00621)
